1156433.12 (emmamglass/ProbioticsAndWomensHealth): Reactions with no subsystem
Organism: Streptococcus ilei
93 reactions and 90 genes.
Identifiers like bbev:BBEV_1179 are KEGG genes, often of other species, which seem to stand in for this genome's matching genes.

- tRNA with a 3' cytidine + CTP <-> tRNA with a 3' CC + PPi + H+ in the cytosol. CTP:tRNA cytidylyltransferase (EC 2.7.7.72), encoded by bbev:BBEV_1179 or sig:N596_02745 or bpf:BpOF4_02070.
- tRNA with a 3' CC + ATP <-> tRNA with a 3' CCA end + PPi + H+ in the cytosol. ATP:tRNA adenylyltransferase (EC 2.7.7.72), encoded by bbev:BBEV_1179 or sig:N596_02745 or bpf:BpOF4_02070.
- H2S2O3 + O-Acetyl-L-serine + trdrd <-> Acetate + Sulfite + L-Cysteine + H+ + trdox in the cytosol. O3-Acetyl-L-serine acetate-lyase (adding hydrogen sulfide) (EC 2.5.1.47, 2.5.1.49), encoded by mgy:MGMSRv2__0393 or sip:N597_01660.
- 3 H2O + NADP + H2S <-> NADPH + 5 H+ + Sulfite in the cytosol. Hydrogen Sulfide Nadp Oxidoreductase, encoded by kuy:FY550_06285 or rpc:RPC_0660.
- APS + trdrd <-> AMP + H+ + Sulfite + trdox in the cytosol. Amp,Sulfite:Thioredoxin-Disulfide Oxidoreductase(Adenosine-5'-Phosphosulfate-Forming) (EC 1.8.4.10), no gene assigned.
- L-Cysteine + O-Succinyl-L-homoserine -> Cystathionine + Succinate + H+ in the cytosol. O-Succinylhomoserine (Thiol)-Lyase (EC 2.5.1.48), encoded by ski:D7D50_05830.
- 0.5 L-Alanine + 0.25 L-Arginine + 0.5 L-Asparagine + 0.5 L-Aspartate + 0.05 L-Cysteine + 0.25 L-Glutamine + 0.5 L-Glutamate + 0.5 Glycine + 0.05 L-Histidine + 0.5 L-Isoleucine + 0.5 L-Leucine + 0.5 L-Lysine + 0.25 L-Methionine + 0.5 L-Phenylalanine + 0.25 L-Proline + 0.5 L-Serine + 0.5 L-Threonine + 0.05 L-Tryptophan + 0.25 L-Tyrosine + 0.5 L-Valine + H2O + 20 ATP -> Protein biosynthesis + 20 ADP + 20 Phosphate in the cytosol. Protein biosynthesis, no gene assigned.
- 0.4 Protein biosynthesis + 0.15 RNA transcription + 0.05 DNA replication + 0.05 Lipid + 0.2 Cell Wall polymer + 0.2 Cofactor Pool + 20 H2O + 20 ATP -> Biomass + 20 ADP + 20 Phosphate in the cytosol. Biomass Reaction, no gene assigned.
- N-Acetylmuramoyl-Ala + H2O <-> N-Acetyl-D-muramoate + L-Alanine in the cytosol. N-Acetylmuramoyl-Ala amidohydrolase (EC 3.5.1.28), encoded by stc:str2006 or sip:N597_08645 or aun:AWM73_00700 or std:SPPN_06265 or sang:SAIN_1206 or cdj:BFC22_03470 or pmq:PM3016_5419 or aoe:Clos_2439 or sip:N597_08650.
- NADH + H+ + Oxidized glutathione <-> NAD + 2 GSH in the cytosol. glutathione-disulfide reductase (EC 1.8.1.7), encoded by sig:N596_04330 or llm:llmg_2331.
- Starch <-> Dextrin in the cytosol. Alpha-Amylase, Amy3, Putative / 1,4-Alpha-D-Glucan Glucanohydrolase, Putative (EC 3.2.1.1), encoded by sip:N597_05785.
- D-Glc-beta-(1->4)-Glc-alpha-1-diphospho-ditrans,octacis-undecaprenol + GDP-mannose <-> GDP + D-Man-alpha-(1->3)-D-Glc-beta-(1->4)-D-Glc-alpha-1-diphospho-ditrans,octacis-undecaprenol in the cytosol. GDP-mannose:D-Glc-beta-(1->4)-Glc-alpha-1-diphospho-ditrans,octacis-undecaprenol 3-alpha-mannosyltransferase (EC 2.4.1.252), encoded by sya:A6768_08575.
- ATP + D-Fructose <-> ADP + H+ + D-fructose-6-phosphate in the cytosol. Fructokinase (EC 2.7.1.1, 2.7.1.4), encoded by ski:D7D50_05210.
- Adenylylselenate + ATP <-> 3'-Phosphoadenylylselenate + ADP + H+ in the cytosol. ATP:adenylylsulfate 3'-phosphotransferase (EC 2.7.1.25), encoded by rpe:RPE_1761 or bob:GN304_01215 or cfm:BJL90_12025 or gur:Gura_3828 or bvl:BF3285c1_0489 or fer:FNB15_04195.
- cellobiose 6-phoshate + H2O <-> beta-D-Glucose 6-phosphate + beta-D-Glucose in the cytosol. 6-Phospho-Beta-D-Glucosyl-(1->4)-D-Glucose 6-Phosphoglucohydrolase (EC 3.2.1.86), encoded by ssa:SSA_0383 or sip:N597_00675 or ssr:SALIVB_1741 or sig:N596_05630.
- Vitamin K + NADH + H+ <-> Reduced Vitamin K + NAD in the cytosol. NADH:(quinone-acceptor) oxidoreductase (EC 1.6.5.2), encoded by sig:N596_02930.
- N-Acetyl-beta-D-glucosamine + ATP <-> 2-acetamido-2-deoxy-1-O-phosphonato-alpha-D-glucopyranose + ADP + H+ in the cytosol. ATP:N-acetyl-D-glucosamine 1-phosphotransferase (EC 2.7.1.162), encoded by eak:EKH55_3306 or sgn:SGRA_0649.
- Adenosine 3-5-bisphosphate + H2O -> Phosphate + AMP in the cytosol. 3'(2'),5'-BISPHOSPHATE-NUCLEOTIDASE-RXN (EC 3.1.3.7), encoded by roc:HF520_08895 or sns:VC03_05230 or sig:N596_01930 or dal:Dalk_2742.
- H2O + Melibiose <-> Galactose + ALPHA-D-GLUCOSE in the cytosol. Melibiose Galactohydrolase (Glc-A), encoded by sig:N596_01505 or fpla:A4U99_12085.
- D-Glucose + Galactose -> LACT + H2O in the cytosol. B-Galactosidase (EC 3.2.1.108, 3.2.1.23), encoded by sig:N596_06670 or ski:D7D50_03695.
- Methanol + H2O2 -> Formaldehyde + 2 H2O in the cytosol. Methanol Hydrogen Peroxide Oxidoreductase (EC 1.11.1.21, 1.11.1.6, 1.11.1.7), encoded by rsa:RSal33209_0845.
- 2-Dehydro-D-galactonate + NADP <-> 2,5-diketo-D-gluconate + NADPH + H+ in the cytosol. 2-dehydro-L-idonate:NADP+ 5-oxidoreductase (EC 1.1.1.274), encoded by salb:XNR_0404 or sace:GIY23_21310.
- NAD + 4-(Phosphonooxy)-threonine -> NADH + CO2 + 3-Amino-2-oxopropyl phosphate in the cytosol. 4-(phosphonooxy)threonine:NAD oxidoreductase (EC 1.1.1.262), encoded by rhj:HZY79_12550.
- dTDPglucose <-> dTDP-galactose in the cytosol. dTDPglucose 4-epimerase (EC 5.1.3.2), encoded by sip:N597_03235 or ski:D7D50_06880.
- 2 GTP <-> cdiGMP + 2 PPi + 2 H+ in the cytosol. Pled (EC 2.7.7.65), encoded by wsu:WS0344 or gba:J421_2715 or asoc:CB4_03438 or tjr:TherJR_1765 or azt:TSH58p_06085 or caby:Cabys_1654 or boi:BLM15_04295 or rcp:RCAP_rcc02634.
- Dihydrolipoamide + NAD <-> NADH + H+ + Lipoamide in the cytosol. Dihydrolipoamide Dehydrogenase (EC 1.8.1.4), encoded by stra:ATM98_02440.
- Lipoamide + Pyruvate + H+ -> S-Acetyldihydrolipoamide + CO2 in the cytosol. PYRUVATEDECARB-RXN (EC 1.2.4.1), encoded by sig:N596_02425 or sig:N596_02420.
- H+ + 3-Methyl-2-oxobutanoate + Lipoamide -> S-(2-Methylpropionyl)-dihydrolipoamide + CO2 in the cytosol. 3-Methyl-2-Oxobutanoate:Lipoamide Oxidoreductase(Decarboxylating And Acceptor-2-Methylpropanoylating) (EC 1.2.4.4), encoded by sfc:Spiaf_2502 or phm:PSMK_10410.
- 2-Oxo-3-methylvalerate + H+ + Lipoamide <-> S-(2-Methylbutanoyl)-dihydrolipoamide + CO2 in the cytosol. 2-oxoisovalerate dehydrogenase, putative / 3-methyl-2-oxobutanoate dehydrogenase, putative / branched-chain alpha-keto acid dehydrogenase E1 alpha subunit, putative (EC 1.2.4.4), encoded by sfc:Spiaf_2502 or phm:PSMK_10410.
- Aldoxime <-> R-CN + H2O in the cytosol. Acetaldehyde oxime hydro-lyase (EC 4.99.1.5), encoded by noh:G5V57_16060.
- Pyruvate + 2-Hydroxyethyl-ThPP <-> TPP + (2S)-2-hydroxy-2-methyl-3-oxobutanoate in the cytosol. (S)-2-Acetolactate pyruvate-lyase (carboxylating) (EC 2.2.1.6), encoded by sig:N596_09145 or ski:D7D50_01055.
- 2-Oxobutyrate + 2-Hydroxyethyl-ThPP <-> TPP + 2-Aceto-2-hydroxybutanoate in the cytosol. (S)-2-Aceto-2-hydroxybutanoate pyruvate-lyase (carboxylating) (EC 2.2.1.6), encoded by sig:N596_09145 or ski:D7D50_01055.
- Pyruvate + 2-Hydroxyethyl-ThPP <-> TPP + ALCTT in the cytosol. 2-Acetolactate pyruvate-lyase (carboxylating) (EC 2.2.1.6), encoded by sig:N596_09145 or ski:D7D50_01055.
- H2O + 1,3-Bisphospho-D-glycerate -> Phosphate + H+ + 3-Phosphoglycerate in the cytosol. Acylphosphatase (EC 3.6.1.7), encoded by sig:N596_05020.
- UDP-L-arabinofuranose <-> UDP-L-arabinose in the cytosol. Os03g0599800 protein (EC 5.4.99.30), encoded by sig:N596_06755.
- 5beta-Cholestane-3alpha,7alpha,26-triol + NAD <-> 3alpha,7alpha-Dihydroxy-5beta-cholestan-26-al + NADH + H+ in the cytosol. rxn03282 (EC 1.1.1.1), encoded by std:SPPN_10495 or ski:D7D50_08870.
- Base Q + tRNA guanine <-> tRNA queuine + Guanine in the cytosol. tRNA-guanine:queuine tRNA-ribosyltransferase (EC 2.4.2.29), encoded by psf:PSE_3210 or sip:N597_09810.
- NADH + 2 H+ + Riboflavin <-> Reduced riboflavin + NAD in the cytosol. Reduced-Riboflavin:Nad+ Oxidoreductase (EC 1.5.1.30, 1.5.1.41), encoded by ljo:LJ_0548 or lpw:LpgJCM5343_16810.
- NADH + FAD + H+ <-> FADH2 + NAD in the cytosol. Fadh2:Nad+ Oxidoreductase (EC 1.5.1.37), encoded by ljo:LJ_0548 or lpw:LpgJCM5343_16810.
- 2-Glyceride + H2O <-> Carboxylic acid + H+ + Glycerol in the cytosol. 2-Acylglycerol Acylhydrolase (EC 3.1.1.23), encoded by pcq:PcP3B5_19850.
- Monocarboxylic acid amide + H2O <-> NH3 + Carboxylic acid in the cytosol. Monocarboxylic acid amide amidohydrolase (EC 3.5.1.4), encoded by vei:Veis_0353 or lagg:B0E33_10030.
- 2 Phosphatidylglycerol dioctadecanoyl <-> cardiolipin tetraoctadecanoyl + Glycerol in the cytosol. cardiolipin synthase (periplasmic, n-C18:0), no gene assigned.
- cardiolipin tetraoctadecanoyl + H2O <-> 1,2-dioctadecanoyl-sn-glycerol 3-phosphate + Phosphatidylglycerol dioctadecanoyl in the cytosol. cardiolipin hydrolase (periplasm, n-C18:0), no gene assigned.
- H2O + 1,2-dioctadecanoyl-sn-glycerol 3-phosphate <-> H+ + ocdca + 2-octadecanoyl-sn-glycerol 3-phosphate in the cytosol. Phospholipase A1 (phosphatidate, n-C18:0) (periplasm) (EC 3.1.1.32), no gene assigned.
- 2-octadecanoyl-sn-glycerol 3-phosphate + H2O <-> ocdca + 2 H+ + Glycerol-3-phosphate in the cytosol. Lysophospholipase L2 (2-acylglycerophosphotidate, n-C18:0) (EC 3.1.1.5), no gene assigned.
- Glycerol-3-phosphate + CDP-1,2-dihexadecanoylglycerol <-> CMP + Phosphatidylglycerophosphate dihexadecanoyl in the cytosol. Phosphatidylglycerol synthase (n-C16:0) (EC 2.7.8.5), no gene assigned.
- 0.005 Phosphatidylglycerophosphate ditetradecanoyl + 0.005 Phosphatidylglycerophosphate dihexadecanoyl + 0.005 Diglucosyl-1,2 dipalmitoylglycerol + 0.005 Monoglucosyl-1,2 dipalmitoylglycerol + 0.005 Phosphatidylglycerol dioctadecanoyl + 0.005 Diglucosyl-1,2 dimyristoylglycerol + 0.005 Monoglucosyl-1,2 dimyristoylglycerol -> Lipid in the cytosol. Lipid composition, no gene assigned.
- Glycerol-3-phosphate + CDP-1,2-ditetradecanoylglycerol <-> CMP + Phosphatidylglycerophosphate ditetradecanoyl in the cytosol. Phosphatidylglycerol synthase (n-C14:0) (EC 2.7.8.5), no gene assigned.
- H2O + 2-hexadecanoyl-sn-glycerol 3-phosphate <-> 2 H+ + Glycerol-3-phosphate + Palmitate in the cytosol. Lysophospholipase L2 (2-acylglycerophosphotidate, n-C16:0) (EC 3.1.1.5), no gene assigned.
- Glycerol-3-phosphate + Myristoyl-ACP <-> ACP + 1-tetradecanoyl-sn-glycerol 3-phosphate in the cytosol. glycerol-3-phosphate acyltransferase (C14:0) (EC 2.3.1.15), no gene assigned.
- 1-tetradecanoyl-sn-glycerol 3-phosphate + H+ + Myristoyl-ACP <-> 1,2-ditetradecanoyl-sn-glycerol 3-phosphate + ACP in the cytosol. 1-tetradecanoyl-sn-glycerol 3-phosphate O-acyltransferase (n-C14:0) (EC 2.3.1.51), no gene assigned.
- CDP-1,2-ditetradecanoylglycerol + H2O <-> CMP + H+ + 1,2-ditetradecanoyl-sn-glycerol 3-phosphate in the cytosol. CDP-Diacylglycerol pyrophostatase (n-C14:0) (EC 3.6.1.26), no gene assigned.
- 1,2-Diacyl-sn-glycerol ditetradecanoyl + ATP <-> ADP + 1,2-ditetradecanoyl-sn-glycerol 3-phosphate in the cytosol. diacylglycerol kinase (n-C14:0) (EC 2.7.1.107), no gene assigned.
- H2O + 1,2-dihexadecanoyl-sn-glycerol 3-phosphate <-> Palmitate + 2-hexadecanoyl-sn-glycerol 3-phosphate + H+ in the cytosol. Phospholipase A1 (phosphatidate, n-C16:0) (periplasm) (EC 3.1.1.32), no gene assigned.
- 1,2-Diacyl-3-O-(alpha-D-glucopyranosyl)-sn-glycerol + UDP-glucose <-> Glcalpha1->2Glcalpha1->3acyl2Gro + UDP in the cytosol. Udp-Glucose:1,2-Diacyl-3-O-(Alpha-D-Glucopyranosyl)-Sn-Glycerol (1->2) Glucosyltransferase (EC 2.4.1.208), encoded by ski:D7D50_06175.
- Purine + Ribose 1-phosphate -> Nebularine + Phosphate in the cytosol. Purine-Nucleoside:Phosphate Ribosyltransferase (EC 2.4.2.1), encoded by sip:N597_03715 or sip:N597_03725.
- NADP + 6-O-phosphonato-alpha-D-glucopyranose <-> NADPH + H+ + 6-phospho-D-glucono-1-5-lactone in the cytosol. Glucose 6-Phosphate Dehydrogenase (G6P-A) (EC 1.1.1.49), encoded by ski:D7D50_06245.
- tRNA uridine + C15812 + ATP <-> tRNA containing s2U + C15811 + PPi + AMP in the cytosol. [enzyme]-S-sulfanylcysteine:tRNA-uridine sulfurtransferase(ATP-hydrolysing) (EC 2.8.1.4), encoded by sig:N596_07095.
- H2O + ATP + Selenomethionine <-> Se-Adenosylselenomethionine + Phosphate + PPi + H+ in the cytosol. Atp:L-Selenomethione S-Adenosyltransferase (EC 2.5.1.6), encoded by sip:N597_05450.
- N-Acyl-L-homoserine lactone + H2O <-> N-Acyl-L-homoserine + H+ in the cytosol. N-acyl-L-homoserine-lactone lactonohydrolase (EC 3.1.1.81), encoded by plw:D5F53_32875.
- Cobalt-precorrin 6B + 2 S-Adenosyl-L-methionine <-> Cobalt-precorrin 8 + CO2 + 2 S-Adenosyl-homocysteine + H+ in the cytosol. precorrin-6Y C5,15-methyltransferase (decarboxylating) (EC 2.1.1.132), encoded by metb:AW729_06750.
- L-2-Amino-4-(hydroxymethylphosphinyl)butanoate + Acetyl-CoA <-> N-Acetylphinothricin + CoA + H+ in the cytosol. acetyl-CoA:phosphinothricin N-acetyltransferase (EC 2.3.1.183), encoded by ag:CAA35093.
- (2Z,6Z,10Z,14Z,18Z,22Z,26Z,30Z,34E,38E)-3,7,11,15,19,23,27,31,35,39,43-undecamethyltetratetraconta-2,6,10,14,18,22,26,30,34,38,42-undecaen-1-yl phosphate + UDP-glucose <-> alpha-D-Glucopyranosyl-diphospho-ditrans,octacis-undecaprenol + UMP in the cytosol. UDP-glucose:ditrans,octacis-undecaprenyl-phosphate glucose phosphotransferase (EC 2.7.8.31), encoded by psu:Psesu_2996.
- D-Glucuronyl-N-acetyl-1,3-beta-D-galactosaminylproteoglycan + UDP-N-acetyl-D-galactosamine <-> N-Acetyl-beta-D-galactosaminyl-1,4-beta-D-glucuronyl-N-acetyl-1,3- beta-D-galactosaminylproteoglycan + UDP in the cytosol. Udp-N-Acetyl-D-Galactosamine:D-Glucuronyl-N-Acetyl-1,3-Beta-D-Galactosaminylproteoglycan Beta-1,4-N-Acetylgalactosaminyltransferase (EC 2.4.1.175), encoded by this:HZT40_01845.
- N-Acetyl-beta-D-galactosaminyl-(1->4)-beta-D- glucuronosylproteoglycan + UDPglucuronate <-> beta-D-Glucuronosyl-(1->3)-N-acetyl-beta-D-galactosaminyl-(1->4)- beta-D-glucuronosylproteoglycan + UDP in the cytosol. Alpha-D-Glucuronate:N-Acetyl-Beta-D-Galactosaminyl-(1->4)-Beta-D-Glucuronosyl-Proteoglycan 3-Beta-Glucuronosyltransferase (EC 2.4.1.226), encoded by this:HZT40_01845.
- 5 NADH + PPi + AMP + 6 Acetyl-CoA + 6 H+ + 5 FADH2 -> 5 H2O + ATP + 5 NAD + 6 CoA + 5 FAD + ddca in the cytosol. Fatty acid oxidation (Dodecanoate, Lauric Acid, C12:0), no gene assigned.
- CDP-1,2-dihexadecanoylglycerol + H2O <-> 1,2-dihexadecanoyl-sn-glycerol 3-phosphate + CMP + H+ in the cytosol. CDP-Diacylglycerol pyrophostatase (n-C16:0) (EC 3.6.1.26), no gene assigned.
- ATP + 1,2-Diacyl-sn-glycerol dihexadecanoyl <-> ADP + 1,2-dihexadecanoyl-sn-glycerol 3-phosphate in the cytosol. diacylglycerol kinase (n-C16:0) (EC 2.7.1.107), no gene assigned.
- Undecaprenyl-diphospho-N-acetylmuramoyl-(N-acetylglucosamine)-L-alanyl-gamma-D-glutamyl-L-lysyl-D-alanyl-D-alanine + Undecaprenyl-diphospho-N-acetylmuramoyl--N-acetylglucosamine-L-ala-D-glu-meso-2-6-diaminopimeloyl-D-ala-D-ala + 4 ATP + H2O -> generic peptidoglycan (mass) + Bactoprenyl diphosphate + 0.5 D-Alanine + 4 ADP + 4 Phosphate in the cytosol. Peptidoglycan synthesis, no gene assigned.
- H2O + UDP-N-acetylmuramoyl-L-alanyl-D-glutamyl-L-lysyl-D-alanyl-D-alanine <-> UDP-N-acetylmuramoyl-L-alanyl-D-glutamyl-L-lysyl-D-alanine + D-Alanine in the cytosol. Udp-N-Acetylmuramoyl-L-Alanyl-Gamma-D-Glutamyl-L-Lysyl-D-Alanyl-D-Alanine Carboxypeptidase (EC 3.4.17.8), no gene assigned.
- H2O + UDPMurAc(oyl-L-Ala-D-gamma-Glu-L-Lys-D-Ala-D-Ala) <-> D-Alanine + UDP-N-acetylmuramoyl-L-alanyl-D-glutamyl-L-lysyl-D-alanine in the cytosol. UDP-N-acetylmuramoyl-L-alanyl-gamma-D-glutamyl-L-lysyl-D-alanyl-D-alanine carboxypeptidase, no gene assigned.
- 0.05 Teichoic acid + 1.5 generic peptidoglycan (mass) -> Cell Wall polymer in the cytosol. Gram positive cell wall biosynthesis, no gene assigned.
- CTP + Mevalonic acid <-> H+ + CDP + 5-phosphomevalonate in the cytosol. mevalonate kinase (ctp), no gene assigned.
- dATP + 0.5 dCTP + TTP + 0.5 dGTP + 4 ATP + H2O -> DNA replication + 4 ADP + 4 Phosphate + PPi in the cytosol. DNA replication, no gene assigned.
- 7 Reducedferredoxin + 10 2-Oxoglutarate + 10 L-Glutamine + 20 H+ <-> 7 Oxidizedferredoxin + 20 L-Glutamate in the cytosol. L Glutamate Ferredoxin Oxidoreductase Transaminating, no gene assigned.
- 8 NADH + PPi + AMP + 9 Acetyl-CoA + 9 H+ + 8 FADH2 -> 8 H2O + ATP + 8 NAD + 9 CoA + 8 FAD + ocdca in the cytosol. Fatty acid oxidation (octadecanoate), no gene assigned.
- O2 + 2 H+ + ABEE + NADH-P-OR-NOP <-> H2O + CO2 + p-Aminophenol + NAD(P)+ in the cytosol. 4-Aminobenzoate Hydroxylase (EC 1.14.13.27), no gene assigned.
- 2 K+ [extracellular] + H2O [extracellular] + ATP [cytosol] + 3 Na+ [extracellular] <-> 2 K+ [cytosol] + ADP [cytosol] + Phosphate [cytosol] + H+ [cytosol] + 3 Na+ [cytosol]. Sodium Pump (EC 3.6.3.9, 7.2.2.l), no gene assigned.
- 1,2-Diacyl-sn-glycerol dihexadecanoyl + UDP-glucose <-> UDP + Monoglucosyl-1,2 dipalmitoylglycerol in the cytosol. palmitoyl-UDP-glucosyltransferase (monoglucosyl), no gene assigned.
- UDP-glucose + Monoglucosyl-1,2 dipalmitoylglycerol <-> UDP + Diglucosyl-1,2 dipalmitoylglycerol in the cytosol. palmitoyl-UDP-glucosyltransferase (diglucosyl), no gene assigned.
- UDP-glucose + 1,2-Diacyl-sn-glycerol ditetradecanoyl <-> UDP + Monoglucosyl-1,2 dimyristoylglycerol in the cytosol. myristoyl-UDP-glucosyltransferase (monoglucosyl), no gene assigned.
- Monoglucosyl-1,2 dimyristoylglycerol + UDP-glucose <-> Diglucosyl-1,2 dimyristoylglycerol + UDP in the cytosol. myristoyl-UDP-glucosyltransferase (diglucosyl), no gene assigned.
- O2 + 2 Nitrite -> 2 Nitrate + 2 H+ in the cytosol. nitrite oxidase, no gene assigned.
- 0.005 BIOT + 0.005 PAN + 0.005 Pyridoxol + 0.005 Folate + 0.005 Nicotinamide + 0.005 ABEE + 0.005 Riboflavin + 0.005 Thiamin + 0.005 Co2+ + 0.005 Mn2+ + 0.005 Mg + 0.005 Na+ + 0.005 Ca2+ + 0.005 Fe2+ + 0.005 K+ + 0.005 Cl- + 0.005 Acetyl-CoA + 0.0005 CoA + 0.0005 FAD + 0.005 NAD + 0.005 NADH + 0.005 NADP + 0.005 NADPH + 0.005 ATP + 0.005 ADP + 0.5 Phosphate + 0.005 PPi + 0.005 GTP + 0.005 GDP -> Cofactor Pool in the cytosol. Cofactor Pool, no gene assigned.
- N-Acetyl-beta-D-mannosaminyl-1,4-N-acetyl-D- glucosaminyldiphosphoundecaprenol + CDPglycerol -> CMP + Teichoic acid in the cytosol. Teichoic acid biosynthesis, no gene assigned.
- 4-Oxalocrotonate <-> (3E)-2-oxohex-3-enedioate in the cytosol. RXN-12354 (EC 5.3.2.-), no gene assigned.
- 0.5 CTP + 0.5 UTP + 2 ATP + 0.5 GTP + H2O -> RNA transcription + 2 ADP + 2 Phosphate + PPi in the cytosol. RNA transcription, no gene assigned.
- 4 O2 + 2 L-Arginine + 4 H+ + 3 Reduced-flavodoxins <-> 2 NO + 4 H2O + 2 Citrulline + 3 Oxidized-flavodoxins in the cytosol. rxn40643_c (EC 1.14.14.47), no gene assigned.
- 40 H2O + 40 ATP + N2 + 12 Reduced-ferredoxins <-> 40 ADP + 40 Phosphate + 2 NH3 + 26 H+ + 3 H2 + 12 Oxidized-ferredoxins in the cytosol. rxn41598_c (EC 1.18.6.2), no gene assigned.
- Carboxybiotin-carboxyl-carrier protein + Acetyl-CoA <-> Malonyl-CoA + Holo-[carboxylase] in the cytosol. Acetyl-Coa Carboxylase (Biotin-Dependent) (EC 6.4.1.2), encoded by stra:ATM98_08840 or sig:N596_09365.
- Acetyl-CoA + H+ + Malonyl-CoA <-> CoA + CO2 + Acetoacetyl-CoA in the cytosol. Acetyl-Coa:Malonyl-Coa C-Acetyltransferase (Decarboxylating) (EC 2.3.1.194), no gene assigned.
- 14 NADPH + Acetyl-CoA + 20 H+ + 7 Malonyl-CoA -> 6 H2O + 14 NADP + 8 CoA + 7 CO2 + Palmitate in the cytosol. B-Ketoacyl Synthetase (Palmitate, N-C16:0), no gene assigned.
- ATP + H2CO3 + Holo-[carboxylase] <-> ADP + Phosphate + H+ + Carboxybiotin-carboxyl-carrier protein in the cytosol. biotin carboxylase (EC 6.3.4.14), encoded by sip:N597_01320.

Genes: bbev:BBEV_1179, sig:N596_02745, bpf:BpOF4_02070, sig:N596_02425, sig:N596_02420, mgy:MGMSRv2__0393, sip:N597_01660, stc:str2006, sip:N597_08645, aun:AWM73_00700, std:SPPN_06265, sang:SAIN_1206, cdj:BFC22_03470, pmq:PM3016_5419, aoe:Clos_2439, sip:N597_08650, sig:N596_04330, llm:llmg_2331, sip:N597_05785, sya:A6768_08575, sfc:Spiaf_2502, phm:PSMK_10410, ski:D7D50_05210, rpe:RPE_1761, bob:GN304_01215, cfm:BJL90_12025, gur:Gura_3828, bvl:BF3285c1_0489, fer:FNB15_04195, ssa:SSA_0383, sip:N597_00675, ssr:SALIVB_1741, sig:N596_05630, sig:N596_02930, eak:EKH55_3306, sgn:SGRA_0649, roc:HF520_08895, sns:VC03_05230, sig:N596_01930, dal:Dalk_2742, sig:N596_01505, fpla:A4U99_12085, rsa:RSal33209_0845, salb:XNR_0404, sace:GIY23_21310, ski:D7D50_05830, rhj:HZY79_12550, sip:N597_03235, ski:D7D50_06880, stra:ATM98_08840, sig:N596_09365, sig:N596_06670, ski:D7D50_03695, wsu:WS0344, gba:J421_2715, asoc:CB4_03438, tjr:TherJR_1765, azt:TSH58p_06085, caby:Cabys_1654, boi:BLM15_04295, rcp:RCAP_rcc02634, kuy:FY550_06285, rpc:RPC_0660, stra:ATM98_02440, noh:G5V57_16060, sig:N596_09145, ski:D7D50_01055, sig:N596_05020, sig:N596_06755, std:SPPN_10495, ski:D7D50_08870, psf:PSE_3210, sip:N597_09810, ljo:LJ_0548, lpw:LpgJCM5343_16810, pcq:PcP3B5_19850, ski:D7D50_06175, sip:N597_03715, sip:N597_03725, ski:D7D50_06245, sig:N596_07095, sip:N597_05450, vei:Veis_0353, lagg:B0E33_10030, sip:N597_01320, plw:D5F53_32875, metb:AW729_06750, ag:CAA35093, psu:Psesu_2996, this:HZT40_01845